# Biosynthesis of secondary metabolites - Leptospirillum ferriphilum YSK (part 1 of 2)
KEGG pathway lfp01110
Organism: Leptospirillum ferriphilum YSK (Prokaryotes > Bacteria > Nitrospirota > Leptospirillum)
The steps and any description are KEGG's general ones. This genome's genes are matched to them by orthology.
Class: Pathway map

Valine/isoleucine biosynthesis, pyruvate => valine / 2-oxobutanoate => isoleucine (module M00019, complete in this genome)
Step 1: Pyruvate <=> (S)-2-Acetolactate. (S)-2-Acetolactate + CO2 <=> 2 Pyruvate (R00226, EC 2.2.1.6). Catalysed by acetolactate synthase I/II/III large subunit: Y981_13060; acetolactate synthase I/III small subunit: Y981_13055.
Step 2: (S)-2-Acetolactate <=> 3-Hydroxy-3-methyl-2-oxobutanoic acid (R05071, EC 1.1.1.86). Catalysed by ketol-acid reductoisomerase: Y981_13050.
Step 3: 3-Hydroxy-3-methyl-2-oxobutanoic acid <=> (R)-2,3-Dihydroxy-3-methylbutanoate. (R)-2,3-Dihydroxy-3-methylbutanoate + NADP+ <=> 3-Hydroxy-3-methyl-2-oxobutanoic acid + NADPH + H+ (R04440, EC 1.1.1.86). Catalysed by ketol-acid reductoisomerase: Y981_13050.
- Alternative to steps 2-3: (S)-2-Acetolactate => (R)-2,3-Dihydroxy-3-methylbutanoate. (R)-2,3-Dihydroxy-3-methylbutanoate + NADP+ <=> (S)-2-Acetolactate + NADPH + H+ (R04439, EC 1.1.1.86). Catalysed by ketol-acid reductoisomerase: Y981_13050.
Step 4: (R)-2,3-Dihydroxy-3-methylbutanoate <=> 3-Methyl-2-oxobutanoic acid. (R)-2,3-Dihydroxy-3-methylbutanoate <=> 3-Methyl-2-oxobutanoic acid + H2O (R04441, EC 4.2.1.9). Catalysed by dihydroxy-acid dehydratase: Y981_07415, Y981_08800, Y981_08815.
Step 5: 3-Methyl-2-oxobutanoic acid <=> L-Valine. L-Valine + 2-Oxoglutarate <=> 3-Methyl-2-oxobutanoic acid + L-Glutamate (R01214, EC 2.6.1.42). Catalysed by branched-chain amino acid aminotransferase: Y981_00780, Y981_02210.
Step 6: New starting compound: 2-Oxobutanoate <=> (S)-2-Aceto-2-hydroxybutanoate. Pyruvate + 2-Oxobutanoate <=> (S)-2-Aceto-2-hydroxybutanoate + CO2 (R08648, EC 2.2.1.6). Catalysed by acetolactate synthase I/II/III large subunit: Y981_13060; acetolactate synthase I/III small subunit: Y981_13055.
Step 7: (S)-2-Aceto-2-hydroxybutanoate <=> (R)-3-Hydroxy-3-methyl-2-oxopentanoate (R05069, EC 1.1.1.86). Catalysed by ketol-acid reductoisomerase: Y981_13050.
Step 8: (R)-3-Hydroxy-3-methyl-2-oxopentanoate <=> (R)-2,3-Dihydroxy-3-methylpentanoate. (R)-2,3-Dihydroxy-3-methylpentanoate + NADP+ <=> (R)-3-Hydroxy-3-methyl-2-oxopentanoate + NADPH + H+ (R05068, EC 1.1.1.86). Catalysed by ketol-acid reductoisomerase: Y981_13050.
Step 9: (R)-2,3-Dihydroxy-3-methylpentanoate <=> (S)-3-Methyl-2-oxopentanoic acid. (R)-2,3-Dihydroxy-3-methylpentanoate <=> (S)-3-Methyl-2-oxopentanoic acid + H2O (R05070, EC 4.2.1.9). Catalysed by dihydroxy-acid dehydratase: Y981_07415, Y981_08800, Y981_08815.
Step 10: (S)-3-Methyl-2-oxopentanoic acid <=> L-Isoleucine. L-Isoleucine + 2-Oxoglutarate <=> (S)-3-Methyl-2-oxopentanoic acid + L-Glutamate (R02199, EC 2.6.1.42). Catalysed by branched-chain amino acid aminotransferase: Y981_00780, Y981_02210.

Heme biosynthesis, plants and bacteria, glutamate => heme (module M00121, complete in this genome)
Step 1: L-Glutamate <=> L-Glutamyl-tRNA(Glu). tRNA(Glu) + L-Glutamate + ATP <=> L-Glutamyl-tRNA(Glu) + Diphosphate + AMP (R05578, EC 6.1.1.17). Catalysed by glutamyl-tRNA synthetase: Y981_12535.
Step 2: L-Glutamyl-tRNA(Glu) <=> (S)-4-Amino-5-oxopentanoate. L-Glutamyl-tRNA(Glu) + NADPH + H+ <=> (S)-4-Amino-5-oxopentanoate + tRNA(Glu) + NADP+ (R04109, EC 1.2.1.70). Catalysed by glutamyl-tRNA reductase: Y981_10080.
Step 3: (S)-4-Amino-5-oxopentanoate <=> 5-Aminolevulinate. 5-Aminolevulinate <=> (S)-4-Amino-5-oxopentanoate (R02272, EC 5.4.3.8). Catalysed by glutamate-1-semialdehyde 2,1-aminomutase: Y981_12620.
Step 4: 5-Aminolevulinate <=> Porphobilinogen. 2 5-Aminolevulinate <=> Porphobilinogen + 2 H2O (R00036, EC 4.2.1.24). Catalysed by porphobilinogen synthase: Y981_10100.
Step 5: Porphobilinogen <=> Hydroxymethylbilane. 4 Porphobilinogen + H2O <=> Hydroxymethylbilane + 4 Ammonia (R00084, EC 2.5.1.61). Catalysed by hydroxymethylbilane synthase: Y981_10085.
Step 6: Hydroxymethylbilane <=> Uroporphyrinogen III. Hydroxymethylbilane <=> Uroporphyrinogen III + H2O (R03165, EC 4.2.1.75). Catalysed by uroporphyrinogen III methyltransferase / synthase: Y981_10095.
Step 7: Uroporphyrinogen III <=> Coproporphyrinogen III. Uroporphyrinogen III <=> Coproporphyrinogen III + 4 CO2 (R03197, EC 4.1.1.37). Catalysed by uroporphyrinogen decarboxylase: Y981_03825.
Step 8: Coproporphyrinogen III <=> Protoporphyrinogen IX. Coproporphyrinogen III + 2 S-Adenosyl-L-methionine <=> Protoporphyrinogen IX + 2 CO2 + 2 L-Methionine + 2 5'-Deoxyadenosine (R06895, EC 1.3.98.3). Catalysed by oxygen-independent coproporphyrinogen III oxidase: Y981_03830.
Step 9: Protoporphyrinogen IX <=> Protoporphyrin. Protoporphyrinogen IX + 3 Oxygen <=> Protoporphyrin + 3 Hydrogen peroxide (R03222, EC 1.3.3.4). Catalysed by protoporphyrinogen/coproporphyrinogen III oxidase: Y981_08285.
Step 10: Protoporphyrin <=> Heme. Protoporphyrin + Fe2+ <=> Heme + 2 H+ (R00310, EC 4.98.1.1). Catalysed by protoporphyrin/coproporphyrin ferrochelatase: Y981_06180.

Lysine biosynthesis, DAP aminotransferase pathway, aspartate => lysine (module M00527, complete in this genome)
Step 1: L-Aspartate <=> 4-Phospho-L-aspartate. ATP + L-Aspartate <=> ADP + 4-Phospho-L-aspartate (R00480, EC 2.7.2.4). Catalysed by aspartate kinase: Y981_06255.
Step 2: 4-Phospho-L-aspartate <=> L-Aspartate 4-semialdehyde. L-Aspartate 4-semialdehyde + Orthophosphate + NADP+ <=> 4-Phospho-L-aspartate + NADPH + H+ (R02291, EC 1.2.1.11). Catalysed by aspartate-semialdehyde dehydrogenase: Y981_13025.
Step 3: L-Aspartate 4-semialdehyde <=> (2S,4S)-4-Hydroxy-2,3,4,5-tetrahydrodipicolinate. L-Aspartate 4-semialdehyde + Pyruvate <=> (2S,4S)-4-Hydroxy-2,3,4,5-tetrahydrodipicolinate + H2O (R10147, EC 4.3.3.7). Catalysed by 4-hydroxy-tetrahydrodipicolinate synthase: Y981_12025.
Step 4: (2S,4S)-4-Hydroxy-2,3,4,5-tetrahydrodipicolinate <=> 2,3,4,5-Tetrahydrodipicolinate. 2,3,4,5-Tetrahydrodipicolinate + NAD+ + H2O <=> (2S,4S)-4-Hydroxy-2,3,4,5-tetrahydrodipicolinate + NADH + H+ (R04198, EC 1.17.1.8). Catalysed by 4-hydroxy-tetrahydrodipicolinate reductase: Y981_12020. Alternatively: 2,3,4,5-Tetrahydrodipicolinate + NADP+ + H2O <=> (2S,4S)-4-Hydroxy-2,3,4,5-tetrahydrodipicolinate + NADPH + H+ (R04199, EC 1.17.1.8). Catalysed by 4-hydroxy-tetrahydrodipicolinate reductase: Y981_12020.
Step 5: 2,3,4,5-Tetrahydrodipicolinate <=> LL-2,6-Diaminoheptanedioate. LL-2,6-Diaminoheptanedioate + 2-Oxoglutarate <=> 2,3,4,5-Tetrahydrodipicolinate + L-Glutamate + H2O (R07613, EC 2.6.1.83). Catalysed by LL-diaminopimelate aminotransferase: Y981_01445.
Step 6: LL-2,6-Diaminoheptanedioate <=> meso-2,6-Diaminoheptanedioate (R02735, EC 5.1.1.7). Catalysed by diaminopimelate epimerase: Y981_01105.
Step 7: meso-2,6-Diaminoheptanedioate <=> L-Lysine. meso-2,6-Diaminoheptanedioate <=> L-Lysine + CO2 (R00451, EC 4.1.1.20). Catalysed by diaminopimelate decarboxylase: Y981_12035.

Tryptophan biosynthesis, chorismate => tryptophan (module M00023, complete in this genome)
Step 1: Chorismate <=> Anthranilate. Chorismate + Ammonia <=> Anthranilate + Pyruvate + H2O (R00985, EC 4.1.3.27). Catalysed by anthranilate synthase component I: Y981_09915; anthranilate synthase component II: Y981_09910. Alternatively: Chorismate + L-Glutamine <=> Anthranilate + Pyruvate + L-Glutamate (R00986, EC 4.1.3.27). Catalysed by anthranilate synthase component I: Y981_09915; anthranilate synthase component II: Y981_09910.
Step 2: Anthranilate <=> N-(5-Phospho-D-ribosyl)anthranilate. N-(5-Phospho-D-ribosyl)anthranilate + Diphosphate <=> Anthranilate + 5-Phospho-alpha-D-ribose 1-diphosphate (R01073, EC 2.4.2.18). Catalysed by anthranilate phosphoribosyltransferase: Y981_09905.
Step 3: N-(5-Phospho-D-ribosyl)anthranilate <=> 1-(2-Carboxyphenylamino)-1-deoxy-D-ribulose 5-phosphate (R03509, EC 5.3.1.24). Catalysed by phosphoribosylanthranilate isomerase: Y981_09895.
Step 4: 1-(2-Carboxyphenylamino)-1-deoxy-D-ribulose 5-phosphate <=> Indoleglycerol phosphate. 1-(2-Carboxyphenylamino)-1-deoxy-D-ribulose 5-phosphate <=> Indoleglycerol phosphate + CO2 + H2O (R03508, EC 4.1.1.48). Catalysed by indole-3-glycerol phosphate synthase: Y981_09900.
Step 5: Indoleglycerol phosphate <=> L-Tryptophan. L-Serine + Indoleglycerol phosphate <=> L-Tryptophan + D-Glyceraldehyde 3-phosphate + H2O (R02722, EC 4.2.1.20). Catalysed by tryptophan synthase alpha chain: Y981_09885; tryptophan synthase beta chain: Y981_09890.

Threonine biosynthesis, aspartate => homoserine => threonine (module M00018, complete in this genome)
Step 1: L-Aspartate <=> 4-Phospho-L-aspartate. Reaction R00480 (Y981_06255), as in step 1 of module M00527.
Step 2: 4-Phospho-L-aspartate <=> L-Aspartate 4-semialdehyde. Reaction R02291 (Y981_13025), as in step 2 of module M00527.
Step 3: L-Aspartate 4-semialdehyde <=> L-Homoserine. L-Homoserine + NAD+ <=> L-Aspartate 4-semialdehyde + NADH + H+ (R01773, EC 1.1.1.3). Catalysed by homoserine dehydrogenase: Y981_06240. Alternatively: L-Homoserine + NADP+ <=> L-Aspartate 4-semialdehyde + NADPH + H+ (R01775, EC 1.1.1.3). Catalysed by homoserine dehydrogenase: Y981_06240.
Step 4: L-Homoserine <=> O-Phospho-L-homoserine. ATP + L-Homoserine <=> ADP + O-Phospho-L-homoserine (R01771, EC 2.7.1.39). Catalysed by homoserine kinase: Y981_10015.
Step 5: O-Phospho-L-homoserine <=> L-Threonine. O-Phospho-L-homoserine + H2O <=> L-Threonine + Orthophosphate (R01466, EC 4.2.3.1). Catalysed by threonine synthase: Y981_03875, Y981_06245.

Trehalose biosynthesis, D-glucose-1P => trehalose (module M00565, complete in this genome)
Step 1: D-Glucose 1-phosphate <=> ADP-glucose. ATP + D-Glucose 1-phosphate <=> Diphosphate + ADP-glucose (R00948, EC 2.7.7.27). Catalysed by glucose-1-phosphate adenylyltransferase: glgC (Y981_12445).
Step 2: ADP-glucose <=> Amylose. ADP-glucose + Amylose <=> ADP + Amylose (R02421, EC 2.4.1.21). Catalysed by starch synthase: Y981_06890.
Step 3: Amylose <=> Starch (R02110, EC 2.4.1.18). Catalysed by 1,4-alpha-glucan branching enzyme: Y981_12420.
Step 4: Starch <=> Maltodextrin. Starch + n H2O <=> (n+1) Maltodextrin (R11261, EC 3.2.1.68). Catalysed by isoamylase: Y981_11395.
Step 5: Maltodextrin <=> 1-alpha-D-[(1->4)-alpha-D-Glucosyl](n-1)-alpha-D-glucopyranoside (R01824, EC 5.4.99.15). Catalysed by (1->4)-alpha-D-glucan 1-alpha-D-glucosylmutase: Y981_02980.
Step 6: 1-alpha-D-[(1->4)-alpha-D-Glucosyl](n-1)-alpha-D-glucopyranoside <=> alpha,alpha-Trehalose. 1-alpha-D-[(1->4)-alpha-D-Glucosyl](n-1)-alpha-D-glucopyranoside + H2O <=> alpha,alpha-Trehalose + Maltodextrin (R11256, EC 3.2.1.141). Catalysed by maltooligosyltrehalose trehalohydrolase: Y981_02975.

Leucine biosynthesis, 2-oxoisovalerate => 2-oxoisocaproate (module M00432, complete in this genome)
Step 1: 3-Methyl-2-oxobutanoic acid + Acetyl-CoA <=> alpha-Isopropylmalate. alpha-Isopropylmalate + CoA <=> Acetyl-CoA + 3-Methyl-2-oxobutanoic acid + H2O (R01213, EC 2.3.3.13). Catalysed by 2-isopropylmalate synthase: Y981_06260, Y981_13035.
Step 2: alpha-Isopropylmalate <=> (2R,3S)-3-Isopropylmalate. alpha-Isopropylmalate <=> 2-Isopropylmaleate + H2O (R03968, EC 4.2.1.33). Catalysed by 3-isopropylmalate/(R)-2-methylmalate dehydratase large subunit: Y981_02925; 3-isopropylmalate/(R)-2-methylmalate dehydratase small subunit: Y981_02920. Then: (2R,3S)-3-Isopropylmalate <=> 2-Isopropylmaleate + H2O (R04001, EC 4.2.1.33). Catalysed by 3-isopropylmalate/(R)-2-methylmalate dehydratase large subunit: Y981_02925; 3-isopropylmalate/(R)-2-methylmalate dehydratase small subunit: Y981_02920.
Step 3: (2R,3S)-3-Isopropylmalate => 4-Methyl-2-oxopentanoate. (2R,3S)-3-Isopropylmalate + NAD+ <=> (2S)-2-Isopropyl-3-oxosuccinate + NADH + H+ (R04426, EC 1.1.1.85). Catalysed by 3-isopropylmalate dehydrogenase: Y981_13030. Then: 4-Methyl-2-oxopentanoate + CO2 <=> (2S)-2-Isopropyl-3-oxosuccinate (R01652). Non-enzymatic.

dTDP-L-Rha biosynthesis, Glc-1P => dTDP-L-Rha (module M00793, complete in this genome)
Step 1: D-Glucose 1-phosphate <=> dTDP-glucose. dTTP + D-Glucose 1-phosphate <=> Diphosphate + dTDP-glucose (R02328, EC 2.7.7.24). Catalysed by glucose-1-phosphate thymidylyltransferase: Y981_02935.
Step 2: dTDP-glucose <=> dTDP-4-oxo-6-deoxy-D-glucose. dTDP-glucose <=> dTDP-4-oxo-6-deoxy-D-glucose + H2O (R06513, EC 4.2.1.46). Catalysed by dTDP-glucose 4,6-dehydratase: Y981_02930.
Step 3: dTDP-4-oxo-6-deoxy-D-glucose <=> dTDP-4-dehydro-beta-L-rhamnose (R06514, EC 5.1.3.13). Catalysed by dTDP-4-dehydrorhamnose 3,5-epimerase: Y981_02940, Y981_09425.
Step 4: dTDP-4-dehydro-beta-L-rhamnose <=> dTDP-L-rhamnose. dTDP-L-rhamnose + NADP+ <=> dTDP-4-dehydro-beta-L-rhamnose + NADPH + H+ (R02777, EC 1.1.1.133). Catalysed by dTDP-4-dehydrorhamnose reductase: Y981_07825.

Cysteine biosynthesis, serine => cysteine (module M00021, complete in this genome)
Step 1: L-Serine <=> O-Acetyl-L-serine. L-Serine + Acetyl-CoA <=> O-Acetyl-L-serine + CoA (R00586, EC 2.3.1.30). Catalysed by serine O-acetyltransferase: Y981_06080.
Step 2: O-Acetyl-L-serine + Hydrogen sulfide <=> L-Cysteine. O-Acetyl-L-serine + Hydrogen sulfide <=> L-Cysteine + Acetate (R00897, EC 2.5.1.47). Catalysed by cysteine synthase: Y981_03865.

Histidine biosynthesis, PRPP => histidine (module M00026, partly present)
Step 1: 5-Phospho-alpha-D-ribose 1-diphosphate <=> 1-(5-Phospho-D-ribosyl)-ATP. 1-(5-Phospho-D-ribosyl)-ATP + Diphosphate <=> ATP + 5-Phospho-alpha-D-ribose 1-diphosphate (R01071, EC 2.4.2.17). Catalysed by ATP phosphoribosyltransferase: Y981_11590; ATP phosphoribosyltransferase regulatory subunit: Y981_06725.
Step 2: 1-(5-Phospho-D-ribosyl)-ATP <=> Phosphoribosyl-AMP. 1-(5-Phospho-D-ribosyl)-ATP + H2O <=> Phosphoribosyl-AMP + Diphosphate (R04035, EC 3.6.1.31). Catalysed by phosphoribosyl-AMP cyclohydrolase / phosphoribosyl-ATP pyrophosphohydrolase: Y981_11555.
Step 3: Phosphoribosyl-AMP <=> 5-(5-Phospho-D-ribosylaminoformimino)-1-(5-phosphoribosyl)-imidazole-4-carboxamide. Phosphoribosyl-AMP + H2O <=> 5-(5-Phospho-D-ribosylaminoformimino)-1-(5-phosphoribosyl)-imidazole-4-carboxamide (R04037, EC 3.5.4.19). Catalysed by phosphoribosyl-AMP cyclohydrolase / phosphoribosyl-ATP pyrophosphohydrolase: Y981_11555.
Step 4: 5-(5-Phospho-D-ribosylaminoformimino)-1-(5-phosphoribosyl)-imidazole-4-carboxamide <=> N-(5'-Phospho-D-1'-ribulosylformimino)-5-amino-1-(5''-phospho-D-ribosyl)-4-imidazolecarboxamide (R04640, EC 5.3.1.16). Catalysed by phosphoribosylformimino-5-aminoimidazole carboxamide ribotide isomerase: Y981_11565.
Step 5: N-(5'-Phospho-D-1'-ribulosylformimino)-5-amino-1-(5''-phospho-D-ribosyl)-4-imidazolecarboxamide <=> D-erythro-1-(Imidazol-4-yl)glycerol 3-phosphate. N-(5'-Phospho-D-1'-ribulosylformimino)-5-amino-1-(5''-phospho-D-ribosyl)-4-imidazolecarboxamide + L-Glutamine <=> D-erythro-1-(Imidazol-4-yl)glycerol 3-phosphate + 1-(5'-Phosphoribosyl)-5-amino-4-imidazolecarboxamide + L-Glutamate (R04558, EC 4.3.2.10). Catalysed by imidazole glycerol-phosphate synthase subunit HisF: Y981_11560; imidazole glycerol-phosphate synthase subunit HisH: hisH (Y981_11570).
Step 6: D-erythro-1-(Imidazol-4-yl)glycerol 3-phosphate <=> 3-(Imidazol-4-yl)-2-oxopropyl phosphate. D-erythro-1-(Imidazol-4-yl)glycerol 3-phosphate <=> 3-(Imidazol-4-yl)-2-oxopropyl phosphate + H2O (R03457, EC 4.2.1.19). Catalysed by imidazoleglycerol-phosphate dehydratase: Y981_11575.
Step 7: 3-(Imidazol-4-yl)-2-oxopropyl phosphate <=> L-Histidinol phosphate. L-Histidinol phosphate + 2-Oxoglutarate <=> 3-(Imidazol-4-yl)-2-oxopropyl phosphate + L-Glutamate (R03243, EC 2.6.1.9). Catalysed by histidinol-phosphate aminotransferase: Y981_11580.
Step 8: L-Histidinol phosphate <=> L-Histidinol. Reaction R03013. No gene is listed for this step.
Step 9: L-Histidinol <=> L-Histidinal. L-Histidinol + NAD+ <=> L-Histidinal + NADH + H+ (R03012, EC 1.1.1.23). Catalysed by histidinol dehydrogenase: Y981_11585.
Step 10: L-Histidinal <=> L-Histidine. L-Histidinal + H2O + NAD+ <=> L-Histidine + NADH + H+ (R01163, EC 1.1.1.23). Catalysed by histidinol dehydrogenase: Y981_11585.

Riboflavin biosynthesis, plants and bacteria, GTP => riboflavin/FMN/FAD (module M00125, partly present)
Step 1: GTP <=> 2,5-Diamino-6-(5-phospho-D-ribosylamino)pyrimidin-4(3H)-one. GTP + 4 H2O <=> Formate + 2,5-Diamino-6-(5-phospho-D-ribosylamino)pyrimidin-4(3H)-one + 2 Orthophosphate (R00425, EC 3.5.4.25). Catalysed by 3,4-dihydroxy 2-butanone 4-phosphate synthase / GTP cyclohydrolase II: Y981_06320.
Step 2: 2,5-Diamino-6-(5-phospho-D-ribosylamino)pyrimidin-4(3H)-one <=> 5-Amino-6-(5'-phosphoribosylamino)uracil. 2,5-Diamino-6-(5-phospho-D-ribosylamino)pyrimidin-4(3H)-one + H2O <=> 5-Amino-6-(5'-phosphoribosylamino)uracil + Ammonia (R03459, EC 3.5.4.26). Catalysed by diaminohydroxyphosphoribosylaminopyrimidine deaminase / 5-amino-6-(5-phosphoribosylamino)uracil reductase: Y981_07495.
Step 3: 5-Amino-6-(5'-phosphoribosylamino)uracil <=> 5-Amino-6-(5'-phospho-D-ribitylamino)uracil. 5-Amino-6-(5'-phospho-D-ribitylamino)uracil + NADP+ <=> 5-Amino-6-(5'-phosphoribosylamino)uracil + NADPH + H+ (R03458, EC 1.1.1.193). Catalysed by diaminohydroxyphosphoribosylaminopyrimidine deaminase / 5-amino-6-(5-phosphoribosylamino)uracil reductase: Y981_07495.
Step 4: 5-Amino-6-(5'-phospho-D-ribitylamino)uracil <=> 5-Amino-6-(1-D-ribitylamino)uracil. Reaction R07280. No gene is listed for this step.
Step 5: New starting compound: D-Ribulose 5-phosphate <=> L-3,4-Dihydroxybutan-2-one 4-phosphate. D-Ribulose 5-phosphate <=> L-3,4-Dihydroxybutan-2-one 4-phosphate + Formate (R07281, EC 4.1.99.12). Catalysed by 3,4-dihydroxy 2-butanone 4-phosphate synthase / GTP cyclohydrolase II: Y981_06320.
Step 6: 5-Amino-6-(1-D-ribitylamino)uracil + L-3,4-Dihydroxybutan-2-one 4-phosphate <=> 6,7-Dimethyl-8-(D-ribityl)lumazine. 5-Amino-6-(1-D-ribitylamino)uracil + L-3,4-Dihydroxybutan-2-one 4-phosphate <=> 6,7-Dimethyl-8-(D-ribityl)lumazine + 2 H2O + Orthophosphate (R04457, EC 2.5.1.78). Catalysed by 6,7-dimethyl-8-ribityllumazine synthase: Y981_06325.
Step 7: 6,7-Dimethyl-8-(D-ribityl)lumazine <=> Riboflavin. 2 6,7-Dimethyl-8-(D-ribityl)lumazine <=> Riboflavin + 5-Amino-6-(1-D-ribitylamino)uracil (R00066, EC 2.5.1.9). Catalysed by riboflavin synthase: Y981_07490.
Step 8: Riboflavin <=> FMN. ATP + Riboflavin <=> ADP + FMN (R00549, EC 2.7.1.26). Catalysed by riboflavin kinase / FMN adenylyltransferase: Y981_10105.
Step 9: FMN <=> FAD. ATP + FMN <=> Diphosphate + FAD (R00161, EC 2.7.7.2). Catalysed by riboflavin kinase / FMN adenylyltransferase: Y981_10105.

C5 isoprenoid biosynthesis, non-mevalonate pathway (module M00096, partly present)
Step 1: D-Glyceraldehyde 3-phosphate + Pyruvate <=> 1-Deoxy-D-xylulose 5-phosphate. Pyruvate + D-Glyceraldehyde 3-phosphate <=> 1-Deoxy-D-xylulose 5-phosphate + CO2 (R05636, EC 2.2.1.7). Catalysed by 1-deoxy-D-xylulose-5-phosphate synthase: Y981_04050.
Step 2: 1-Deoxy-D-xylulose 5-phosphate <=> 2-C-Methyl-D-erythritol 4-phosphate. 2-C-Methyl-D-erythritol 4-phosphate + NADP+ <=> 1-Deoxy-D-xylulose 5-phosphate + NADPH + H+ (R05688, EC 1.1.1.267). Catalysed by 1-deoxy-D-xylulose-5-phosphate reductoisomerase: Y981_10970.
Step 3: 2-C-Methyl-D-erythritol 4-phosphate <=> 4-(Cytidine 5'-diphospho)-2-C-methyl-D-erythritol. 2-C-Methyl-D-erythritol 4-phosphate + CTP <=> 4-(Cytidine 5'-diphospho)-2-C-methyl-D-erythritol + Diphosphate (R05633, EC 2.7.7.60). Catalysed by 2-C-methyl-D-erythritol 4-phosphate cytidylyltransferase / 2-C-methyl-D-erythritol 2,4-cyclodiphosphate synthase: ispDF (Y981_06075).
Step 4: 4-(Cytidine 5'-diphospho)-2-C-methyl-D-erythritol <=> 2-Phospho-4-(cytidine 5'-diphospho)-2-C-methyl-D-erythritol. 4-(Cytidine 5'-diphospho)-2-C-methyl-D-erythritol + ATP <=> 2-Phospho-4-(cytidine 5'-diphospho)-2-C-methyl-D-erythritol + ADP (R05634, EC 2.7.1.148). Catalysed by 4-diphosphocytidyl-2-C-methyl-D-erythritol kinase: ipk (Y981_08145).
Step 5: 2-Phospho-4-(cytidine 5'-diphospho)-2-C-methyl-D-erythritol <=> 2-C-Methyl-D-erythritol 2,4-cyclodiphosphate. 2-Phospho-4-(cytidine 5'-diphospho)-2-C-methyl-D-erythritol <=> 2-C-Methyl-D-erythritol 2,4-cyclodiphosphate + CMP (R05637, EC 4.6.1.12). Catalysed by 2-C-methyl-D-erythritol 4-phosphate cytidylyltransferase / 2-C-methyl-D-erythritol 2,4-cyclodiphosphate synthase: ispDF.
Step 6: 2-C-Methyl-D-erythritol 2,4-cyclodiphosphate <=> 1-Hydroxy-2-methyl-2-butenyl 4-diphosphate. 2-C-Methyl-D-erythritol 2,4-cyclodiphosphate + 2 Reduced ferredoxin <=> 1-Hydroxy-2-methyl-2-butenyl 4-diphosphate + H2O + 2 Oxidized ferredoxin (R08689, EC 1.17.7.1). Catalysed by (E)-4-hydroxy-3-methylbut-2-enyl-diphosphate synthase: Y981_10960. Alternatively: 1-Hydroxy-2-methyl-2-butenyl 4-diphosphate + H2O + Oxidized flavodoxin <=> 2-C-Methyl-D-erythritol 2,4-cyclodiphosphate + Reduced flavodoxin (R10859, EC 1.17.7.3). Catalysed by (E)-4-hydroxy-3-methylbut-2-enyl-diphosphate synthase: Y981_10960.
Step 7: 1-Hydroxy-2-methyl-2-butenyl 4-diphosphate <=> Isopentenyl diphosphate. 1-Hydroxy-2-methyl-2-butenyl 4-diphosphate + 2 Reduced ferredoxin + 2 H+ <=> Isopentenyl diphosphate + 2 Oxidized ferredoxin + H2O (R05884, EC 1.17.7.4). Catalysed by 4-hydroxy-3-methylbut-2-en-1-yl diphosphate reductase: Y981_03795.
Step 8: Isopentenyl diphosphate <=> Dimethylallyl diphosphate. Reaction R01123. No gene is listed for this step.

Siroheme biosynthesis, glutamyl-tRNA => siroheme (module M00846, partly present)
Step 1: L-Glutamyl-tRNA(Glu) <=> (S)-4-Amino-5-oxopentanoate. Reaction R04109 (Y981_10080), as in step 2 of module M00121.
Step 2: (S)-4-Amino-5-oxopentanoate <=> 5-Aminolevulinate. Reaction R02272 (Y981_12620), as in step 3 of module M00121.
Step 3: 5-Aminolevulinate <=> Porphobilinogen. Reaction R00036 (Y981_10100), as in step 4 of module M00121.
Step 4: Porphobilinogen <=> Hydroxymethylbilane. Reaction R00084 (Y981_10085), as in step 5 of module M00121.
Step 5: Hydroxymethylbilane <=> Uroporphyrinogen III. Reaction R03165 (Y981_10095), as in step 6 of module M00121.
Step 6: Uroporphyrinogen III <=> Precorrin 2. 2 S-Adenosyl-L-methionine + Uroporphyrinogen III <=> 2 S-Adenosyl-L-homocysteine + Precorrin 2 (R03194, EC 2.1.1.107). Catalysed by uroporphyrinogen III methyltransferase / synthase: Y981_10095.
Step 7: Precorrin 2 <=> Sirohydrochlorin. Precorrin 2 + NAD+ <=> Sirohydrochlorin + NADH + H+ (R03947, EC 1.3.1.76). Catalysed by precorrin-2 dehydrogenase: Y981_00410.
Step 8: Sirohydrochlorin <=> Siroheme. Reaction R02864. No gene is listed for this step.

Shikimate pathway, phosphoenolpyruvate + erythrose-4P => chorismate (module M00022, partly present)
Step 1: Phosphoenolpyruvate + D-Erythrose 4-phosphate <=> 2-Dehydro-3-deoxy-D-arabino-heptonate 7-phosphate. Phosphoenolpyruvate + D-Erythrose 4-phosphate + H2O <=> 2-Dehydro-3-deoxy-D-arabino-heptonate 7-phosphate + Orthophosphate (R01826, EC 2.5.1.54). Catalysed by 3-deoxy-7-phosphoheptulonate synthase: Y981_07170.
Step 2: 2-Dehydro-3-deoxy-D-arabino-heptonate 7-phosphate <=> 3-Dehydroquinate. 2-Dehydro-3-deoxy-D-arabino-heptonate 7-phosphate <=> 3-Dehydroquinate + Orthophosphate (R03083, EC 4.2.3.4). Catalysed by 3-dehydroquinate synthase: Y981_05280.
Step 3: 3-Dehydroquinate <=> 3-Dehydroshikimate. 3-Dehydroquinate <=> 3-Dehydroshikimate + H2O (R03084, EC 4.2.1.10). Catalysed by 3-dehydroquinate dehydratase II: Y981_07580.
Step 4: 3-Dehydroshikimate <=> Shikimate. Reaction R02413. No gene is listed for this step.
Step 5: Shikimate <=> Shikimate 3-phosphate. ATP + Shikimate <=> ADP + Shikimate 3-phosphate (R02412, EC 2.7.1.71). Catalysed by shikimate kinase: Y981_05275.
Step 6: Shikimate 3-phosphate <=> 5-O-(1-Carboxyvinyl)-3-phosphoshikimate. Phosphoenolpyruvate + Shikimate 3-phosphate <=> Orthophosphate + 5-O-(1-Carboxyvinyl)-3-phosphoshikimate (R03460, EC 2.5.1.19). Catalysed by 3-phosphoshikimate 1-carboxyvinyltransferase: Y981_07180.
Step 7: 5-O-(1-Carboxyvinyl)-3-phosphoshikimate <=> Chorismate. 5-O-(1-Carboxyvinyl)-3-phosphoshikimate <=> Chorismate + Orthophosphate (R01714, EC 4.2.3.5). Catalysed by chorismate synthase: Y981_05270.

Ornithine-ammonia cycle (module M00978, partly present)
Step 1: Ammonia <=> L-Glutamine. ATP + L-Glutamate + Ammonia <=> ADP + Orthophosphate + L-Glutamine (R00253, EC 6.3.1.2). Catalysed by glutamine synthetase: Y981_09645.
Step 2: L-Glutamine <=> Carbamoyl phosphate. 2 ATP + L-Glutamine + HCO3- + H2O <=> 2 ADP + Orthophosphate + L-Glutamate + Carbamoyl phosphate (R00575, EC 6.3.5.5). Catalysed by carbamoyl-phosphate synthase large subunit: carB (Y981_09710); carbamoyl-phosphate synthase small subunit: Y981_09720.
Step 3: Carbamoyl phosphate <=> L-Citrulline. Carbamoyl phosphate + L-Ornithine <=> Orthophosphate + L-Citrulline (R01398, EC 2.1.3.3). Catalysed by ornithine carbamoyltransferase: Y981_12055.
Step 4: L-Citrulline <=> N-(L-Arginino)succinate. ATP + L-Citrulline + L-Aspartate <=> AMP + Diphosphate + N-(L-Arginino)succinate (R01954, EC 6.3.4.5). Catalysed by argininosuccinate synthase: Y981_12050.
Step 5: N-(L-Arginino)succinate <=> L-Arginine. N-(L-Arginino)succinate <=> Fumarate + L-Arginine (R01086, EC 4.3.2.1). Catalysed by argininosuccinate lyase: Y981_12045.
Step 6: L-Arginine <=> CO2 + Ammonia. Reaction R13308. No gene is listed for this step.

Pantothenate biosynthesis, valine/L-aspartate => pantothenate (module M00119, partly present)
Step 1: L-Valine <=> 3-Methyl-2-oxobutanoic acid. Reaction R01214 (Y981_00780, Y981_02210), as in step 5 of module M00019.
Step 2: 3-Methyl-2-oxobutanoic acid <=> 2-Dehydropantoate. 5,10-Methylenetetrahydrofolate + 3-Methyl-2-oxobutanoic acid + H2O <=> Tetrahydrofolate + 2-Dehydropantoate (R01226, EC 2.1.2.11). Catalysed by 3-methyl-2-oxobutanoate hydroxymethyltransferase: Y981_07220.
Step 3: 2-Dehydropantoate <=> (R)-Pantoate. Reaction R02472. No gene is listed for this step.
Step 4: New starting compound: L-Aspartate <=> beta-Alanine. L-Aspartate <=> beta-Alanine + CO2 (R00489, EC 4.1.1.11, 4.1.1.15). Catalysed by aspartate 1-decarboxylase: Y981_10570; glutamate decarboxylase: Y981_02970.
Step 5: (R)-Pantoate + beta-Alanine <=> Pantothenate. ATP + (R)-Pantoate + beta-Alanine <=> AMP + Diphosphate + Pantothenate (R02473, EC 6.3.2.1). Catalysed by pantoate--beta-alanine ligase: Y981_01555.

C10-C20 isoprenoid biosynthesis, bacteria (module M00364, partly present)
Step 1: Dimethylallyl diphosphate + Isopentenyl diphosphate <=> Geranyl diphosphate. Dimethylallyl diphosphate + Isopentenyl diphosphate <=> Diphosphate + Geranyl diphosphate (R01658, EC 2.5.1.1). Catalysed by geranylgeranyl diphosphate synthase, type II: Y981_04045.
Step 2: Geranyl diphosphate + Isopentenyl diphosphate <=> trans,trans-Farnesyl diphosphate. Geranyl diphosphate + Isopentenyl diphosphate <=> Diphosphate + trans,trans-Farnesyl diphosphate (R02003, EC 2.5.1.10). Catalysed by geranylgeranyl diphosphate synthase, type II: Y981_04045.
Step 3: trans,trans-Farnesyl diphosphate + Isopentenyl diphosphate <=> Geranylgeranyl diphosphate. trans,trans-Farnesyl diphosphate + Isopentenyl diphosphate <=> Diphosphate + Geranylgeranyl diphosphate (R02061, EC 2.5.1.29). Catalysed by geranylgeranyl diphosphate synthase, type II: Y981_04045.

Further reactions
- Geranylgeranyl diphosphate <=> Prephytoene diphosphate. 2 Geranylgeranyl diphosphate <=> Diphosphate + Prephytoene diphosphate (R02065, EC 2.5.1.32). Catalysed by 15-cis-phytoene synthase: Y981_11075.
- Prephytoene diphosphate <=> 15-cis-Phytoene. Prephytoene diphosphate <=> Diphosphate + 15-cis-Phytoene (R04218, EC 2.5.1.32). Catalysed by 15-cis-phytoene synthase: Y981_11075.
- D-Ribulose 1,5-bisphosphate <=> 2-Phosphoglycolate + 3-Phospho-D-glycerate. D-Ribulose 1,5-bisphosphate + Oxygen <=> 3-Phospho-D-glycerate + 2-Phosphoglycolate (R03140, EC 4.1.1.39). Catalysed by ribulose-bisphosphate carboxylase large chain: Y981_12960.
- 2-Phosphoglycolate <=> Glycolate. 2-Phosphoglycolate + H2O <=> Glycolate + Orthophosphate (R01334, EC 3.1.3.18). Catalysed by phosphoglycolate phosphatase: Y981_00480, Y981_11125.
- Glycine <=> L-Serine. 5,10-Methylenetetrahydrofolate + Glycine + H2O <=> Tetrahydrofolate + L-Serine (R00945, EC 2.1.2.1). Catalysed by glycine hydroxymethyltransferase: Y981_12140.
- Glycine <=> Ammonia. Glycine + Tetrahydrofolate + NAD+ <=> 5,10-Methylenetetrahydrofolate + Ammonia + CO2 + NADH + H+ (R01221, EC 1.4.1.27). Catalysed by glycine cleavage system P protein (glycine dehydrogenase) subunit 1: Y981_01190; glycine cleavage system P protein (glycine dehydrogenase) subunit 2: Y981_01195; dihydrolipoyl dehydrogenase: Y981_00910, Y981_06430; glycine cleavage system T protein (aminomethyltransferase): Y981_01180; glycine cleavage system H protein: Y981_01185.
- Demethylmenaquinol <=> Menaquinol. Demethylmenaquinol + S-Adenosyl-L-methionine <=> Menaquinol + S-Adenosyl-L-homocysteine (R09736, EC 2.1.1.163). Catalysed by demethylmenaquinone methyltransferase / 2-methoxy-6-polyprenyl-1,4-benzoquinol methylase: ubiE (Y981_12105).
- 4-Hydroxybenzoate + all-trans-Polyprenyl diphosphate <=> 4-Hydroxy-3-polyprenylbenzoate. all-trans-Polyprenyl diphosphate + 4-Hydroxybenzoate <=> 4-Hydroxy-3-polyprenylbenzoate + Diphosphate (R05000, EC 2.5.1.39). Catalysed by 4-hydroxybenzoate polyprenyltransferase: Y981_12090.
- 2-Methoxy-6-all-trans-polyprenyl-1,4-benzoquinol <=> 5-Methoxy-2-methyl-3-(all-trans-polyprenyl)benzene-1,4-diol. S-Adenosyl-L-methionine + 2-Methoxy-6-all-trans-polyprenyl-1,4-benzoquinol <=> S-Adenosyl-L-homocysteine + 5-Methoxy-2-methyl-3-(all-trans-polyprenyl)benzene-1,4-diol (R09737, EC 2.1.1.201). Catalysed by demethylmenaquinone methyltransferase / 2-methoxy-6-polyprenyl-1,4-benzoquinol methylase: ubiE.
- D-Fructose 6-phosphate <=> D-Mannose 6-phosphate. D-Mannose 6-phosphate <=> D-Fructose 6-phosphate (R00772, EC 5.3.1.8). Catalysed by mannose-1-phosphate guanylyltransferase / mannose-6-phosphate isomerase: Y981_04540.
- D-Mannose 6-phosphate <=> D-Mannose 1-phosphate (R01818, EC 5.4.2.8). Catalysed by phosphomannomutase / phosphoglucomutase: Y981_04535.
- D-Mannose 1-phosphate <=> GDP-mannose. GTP + D-Mannose 1-phosphate <=> Diphosphate + GDP-mannose (R00885, EC 2.7.7.13). Catalysed by mannose-1-phosphate guanylyltransferase / mannose-6-phosphate isomerase: Y981_04540.
